Leucine Biosynthesis (SMP0393948)

Organism: Bacteroides oleiciplenus YIT 12058
Category: Metabolite Pathway / Metabolic
Propagated by homology from SMP0000831

Summary
Leucine biosynthesis involves a five-step conversion process starting with the valine precursor 2-keto-isovalerate interacting with acetyl-CoA and water through a 2-isopropylmalate synthase resulting in Coenzyme A, hydrogen Ion and 2-isopropylmalic acid. The latter compound reacts with isopropylmalate isomerase which dehydrates the compound resulting in a Isopropylmaleate. This compound reacts with water through a isopropylmalate isomerase resulting in 3-isopropylmalate. This compound interacts with a NAD-driven D-malate / 3-isopropylmalate dehydrogenase results in 2-isopropyl-3-oxosuccinate. This compound interacts spontaneously with hydrogen resulting in the release of carbon dioxide and ketoleucine. Ketoleucine interacts in a reversible reaction with L-glutamic acid through a branched-chain amino-acid aminotransferase resulting in Oxoglutaric acid and L-leucine. L-leucine can then be exported outside the cytoplasm through a transporter: L-amino acid efflux transporter. In the final step, ketoleucine can be catalyzed to form L-leucine by branched-chain amino-acid aminotransferase (IlvE) and tyrosine aminotransferase (TryB). L-Glutamic acid can also be transformed into oxoglutaric acid by these two enzymes. Tyrosine aminotransferase can be suppressed by lecuine, and inhibited by 2-keto-isovarlerate and its end product, tyrosine. 2-ketoisocaproate can not be introduced if 2-keto-isovarlerate inhibit TyrB and IlvE is absent.